Cardiolipin Biosynthesis CL(8:0/11:0/a-15:0/a-15:0) (SMP0227752)

Organism: Homo sapiens
Category: Metabolite Pathway / Metabolic

Reactions among these elements:
1. Dihydroxyacetone phosphate + NADH => Glycerol 3-phosphate + NAD; catalysed by Glycerol-3-phosphate dehydrogenase [NAD(+)], cytoplasmic (GPD1)
2. Octanoyl-CoA + Glycerol 3-phosphate => Coenzyme A + LysoPA(8:0/0:0); catalysed by Glycerol-3-phosphate acyltransferase (GPAM)

Proteins:
Glycerol-3-phosphate dehydrogenase [NAD(+)], cytoplasmic (GPD1, P21695); 1-Acyl-sn-glycerol-3-phosphate acyltransferase epsilon (AGPAT5, Q9NUQ2); Phosphatidate cytidylyltransferase 2 (CDS2, O95674); CDP-diacylglycerol--glycerol-3-phosphate 3-phosphatidyltransferase, mitochondrial (PGS1, Q32NB8); Phosphatidylglycerophosphatase and protein-tyrosine phosphatase 1 (PTPMT1, Q8WUK0); Cardiolipin synthase (CRLS1, Q9UJA2); Glycerol-3-phosphate acyltransferase

Genes in the diagram:
GPAM

Metabolites:
CDP-DG(a-15:0/a-15:0); Coenzyme A; Cytidine monophosphate; Cytidine triphosphate; Dihydroxyacetone phosphate; Glycerol 3-phosphate; Hydrogen Ion; LysoPA(8:0/0:0); NAD; NADH; Octanoyl-CoA; PG(16:0/16:0); Phosphate; Pyrophosphate; Undecanoyl-CoA; Water

Summary:
Cardiolipin (CL) is an important component of the inner mitochondrial membrane where it constitutes about 20% of the total lipid composition. It is essential for the optimal function of numerous enzymes that are involved in mitochondrial energy metabolism (Wikipedia). Cardiolipin biosynthesis occurs mainly in the mitochondria, but there also exists an alternative synthesis route for CDP-diacylglycerol that takes place in the endoplasmic reticulum. This second route may supplement this pathway. All membrane-localized enzymes are coloured dark green in the image. First, dihydroxyacetone phosphate (or glycerone phosphate) from glycolysis is used by the cytosolic enzyme glycerol-3-phosphate dehydrogenase [NAD(+)] to synthesize sn-glycerol 3-phosphate. Second, the mitochondrial outer membrane enzyme glycerol-3-phosphate acyltransferase esterifies an acyl-group to the sn-1 position of sn-glycerol 3-phosphate to form 1-acyl-sn-glycerol 3-phosphate (lysophosphatidic acid or LPA). Third, the enzyme 1-acyl-sn-glycerol-3-phosphate acyltransferase converts LPA into phosphatidic acid (PA or 1,2-diacyl-sn-glycerol 3-phosphate) by esterifying an acyl-group to the sn-2 position of the glycerol backbone. PA is then transferred to the inner mitochondrial membrane to continue cardiolipin synthesis. Fourth, magnesium-dependent phosphatidate cytidylyltransferase catalyzes the conversion of PA into CDP-diacylglycerol. Fifth, CDP-diacylglycerol--glycerol-3-phosphate 3-phosphatidyltransferase synthesizes phosphatidylglycerophosphate (PGP). Sixth, phosphatidylglycerophosphatase and protein-tyrosine phosphatase dephosphorylates PGP to form phosphatidylglycerol (PG). Last, cardiolipin synthase catalyzes the synthesis of cardiolipin by transferring a phosphatidyl group from a second CDP-diacylglycerol to PG. It requires a divalent metal cation cofactor.

References:
PMID 16678169, PMID 21173190, PMID 22409430, PMID 16460752, PMID 24549054, PMID 7772607, PMID 14702039, PMID 17974005